One subsystem of Path2Models BMID000000140415, a genome-scale metabolic model of Bifidobacterium animalis subsp. lactis (strain V9): 7 reactions and 7 genes.
The model assigns no subsystems; reactions are grouped by the KEGG pathway of their KEGG reaction, so a group may be only a fragment of its pathway. Arrows are two-way because the pipeline did not curate directions.

- D-xylulose 5-phosphate(2-) ⇌ D-ribulose 5-phosphate(2-) in the intracellular. D-Ribulose-5-phosphate 3-epimerase (EC 5.1.3.1), encoded by BalV_0763.
- L-arabinopyranose ⇌ L-Ribulose in the intracellular. L-Arabinose aldose-ketose-isomerase (EC 5.3.1.4), encoded by BalV_0066.
- D-xylulose 5-phosphate(2-) ⇌ L-ribulose 5-phosphate(2-) in the intracellular. L-ribulose-5-phosphate 4-epimerase (EC 5.1.3.4), encoded by BalV_0065.
- H(+) + D-xylulose 5-phosphate(2-) + ADP ⇌ ATP + D-Xylulose in the intracellular. ATP:D-xylulose 5-phosphotransferase (EC 2.7.1.17), encoded by BalV_0498.
- D-xylose ⇌ D-Xylulose in the intracellular. D-xylose aldose-ketose-isomerase (EC 5.3.1.5), encoded by BalV_0488.
- H(+) + diphosphate(3-) + UDP-D-glucose(2-) ⇌ H(+) + UTP (3-) + alpha-D-glucose 1-phosphate(2-) in the intracellular. UTP:alpha-D-glucose-1-phosphate uridylyltransferase (EC 2.7.7.9), encoded by BalV_0780.
- H2O + UDP-D-glucose(2-) + 2 NAD(+) ⇌ 3 H(+) + 2 NADH(2-) + UDP-alpha-D-glucuronate(3-) in the intracellular. UDP-glucose:NAD+ 6-oxidoreductase (EC 1.1.1.22), encoded by BalV_1345.

Subsystem: Pentose and glucuronate interconversions